Organism: Saccharomyces cerevisiae
Category: Metabolic

Description:
The biosynthesis of cardiolipin (CL) begins in the endoplasmic reticulum. Glycerone phosphate interacts with an NADPH resulting in the release of NADP and glycerol 3-phosphate. Glycerol 3-phosphate reacts with glycerol-3-phosphate O-acyltransferase resulting in the release of 1-acyl-sn-glycerol 3-phosphate (lysophosphatidic acid or LysoPA). The resulting compound reacts with an acyl-CoA via lysophosphatidate acyltransferase, resulting in the release of a phosphatidic acid (PA or 1,2-diacyl-sn-glycerol 3-phosphate). Phosphatidic acid is transported to the mitochondrial outer membrane. Once in, it gets transported into the mitochondrial inner membrane. The phosphatidic acid reacts with cytidine triphosphate through a phosphatidate cytidyltransferase resulting in the release of a CDP-diacylglycerol (CDP-DG). The resulting compound reacts with a glycerol 3-phosphate through a CDP-diacylglycerol-glycerol-3-phosphate 3-phosphatidyltransferase resulting in the release of cytidine monophosphate and phosphatidylglycerophosphate (PGP). PGP reacts with phosphatidylglycerophosphatase GEP4 resulting in the release of phosphatidylglycerol (PG). PG reacts with a CDP-DG through a cardiolipin synthase resulting in the release of CL and cytidine monophosphate. Cardiolipin remodelling begins with the removal of an acyl chain to form 1-monolysocardiolipin (1-MLCL) via the lipase Cld1p. This is followed by the enzyme Taz1p transferring an acyl chain from a phospholipid (e.g. phosphatidylcholine) to reform cardiolipin.

Steps:
1. Hydrogen Ion + Glycerone phosphate + NADPH => NADP + Glycerol 3-phosphate
2. (2E)-Hexadecenoyl-CoA + Glycerol 3-phosphate => Coenzyme A + 1-palmitoylglycerol 3-phosphate; catalysed by Glycerol-3-phosphate O-acyltransferase (GPT2, SCT1)
3. Palmityl-CoA + 1-palmitoylglycerol 3-phosphate => Coenzyme A + PA(14:0/14:1(9Z)); catalysed by oleoyl-CoA: lysophosphatidate acyltransferase (LOA1, ALE1, TGL4, SLC1, TGL5)
4. Transport: PA(14:0/14:1(9Z)) [Mitochondrial Outer Membrane] => PA(14:0/14:1(9Z)) [Inner Membrane]; transporter: Ups1/Mdm35p heterodimer (UPS1, MDM35)
5. Transport: PA(14:0/14:1(9Z)) [Endoplasmic Reticulum] => PA(14:0/14:1(9Z)) [Mitochondrial Outer Membrane]; transporter: ERMES COMPLEX (MMM1, MDM12, MDM10, MDM34)
6. PA(14:0/14:1(9Z)) + Cytidine triphosphate + Hydrogen Ion => CDP-DG(14:0/14:1(9Z)) + Pyrophosphate; catalysed by Phosphatidate cytidylyltransferase (CDS1, TAM41); EC 2.7.7.41
7. CDP-DG(14:0/14:1(9Z)) + Glycerol 3-phosphate => Cytidine monophosphate + PGP(16:0/16:0) + Hydrogen Ion; catalysed by CDP-diacylglycerol--glycerol-3-phosphate 3-phosphatidyltransferase (PGS1); EC 2.7.8.5
8. Water + PGP(16:0/16:0) => PG(16:0/16:0) + Phosphate; catalysed by Phosphatidylglycerophosphatase GEP4, mitochondrial (GEP4); EC 3.1.3.27
9. PG(16:0/16:0) + CDP-DG(18:1(11Z)/20:1(13Z)) => Cytidine monophosphate + CL(14:0/14:1(9Z)/18:1(11Z)/20:1(13Z)) + Hydrogen Ion; catalysed by Cardiolipin synthase (CMP-forming) (CRD1); EC 2.7.8.41
10. CL(14:0/14:1(9Z)/18:1(11Z)/20:1(13Z)) => CL(14:0/14:1(9Z)/18:1(11Z)/20:1(13Z)) (the change is not specified)
11. CL(14:0/14:1(9Z)/18:1(11Z)/20:1(13Z)) => 1-MLCL(0:0/16:0/16:0/16:0); catalysed by lipase Cldp1 (CENPK1137D_3078)
12. 1-MLCL(0:0/16:0/16:0/16:0) => 2-MLCL(16:0/16:0/16:0/0:0)
13. 2-MLCL(16:0/16:0/16:0/0:0) => 2-MLCL(16:0/16:0/16:0/0:0) (the change is not specified)
14. 2-MLCL(16:0/16:0/16:0/0:0) => CL(14:0/14:1(9Z)/18:1(11Z)/20:1(13Z)); catalysed by transacylase Taz1p (CENPK1137D_1833)

Proteins:
Glycerol-3-phosphate O-acyltransferase 2 (GPT2, P36148); Glycerol-3-phosphate O-acyltransferase 1 (SCT1, P32784); acyl-CoA:lyso-phospholipid acyltransferase (ALE1, Q08548); Probable 1-acyl-sn-glycerol-3-phosphate acyltransferase (SLC1, P33333); Lipase 4 (TGL4, P36165); Lysophosphatidic acid:oleoyl-CoA acyltransferase 1 (LOA1, Q06508); Lipase 5 (TGL5, Q12043); CDP-diacylglycerol--glycerol-3-phosphate 3-phosphatidyltransferase (PGS1, P25578); Phosphatidate cytidylyltransferase, mitochondrial (TAM41, P53230); Phosphatidylglycerophosphatase GEP4, mitochondrial (GEP4, P38812); Protein UPS1, mitochondrial (UPS1, Q05776); Mitochondrial distribution and morphology protein 34 (MDM34, P53083); Phosphatidate cytidylyltransferase (CDS1, P38221); Mitochondrial distribution and morphology protein 35 (MDM35, O60200); Maintenance of mitochondrial morphology protein 1 (MMM1, P41800); Mitochondrial distribution and morphology protein 10 (MDM10, P18409); Mitochondrial distribution and morphology protein 12 (MDM12, Q92328); Cardiolipin synthase (CMP-forming) (CRD1, Q07560); lipase Cldp1 (CENPK1137D_3078, N1P9W4); transacylase Taz1p (CENPK1137D_1833, N1NWI7)

Metabolites:
(2E)-Hexadecenoyl-CoA; 1-MLCL(0:0/16:0/16:0/16:0); 1-palmitoylglycerol 3-phosphate; 2-MLCL(16:0/16:0/16:0/0:0); CDP-DG(14:0/14:1(9Z)); CDP-DG(18:1(11Z)/20:1(13Z)); CL(14:0/14:1(9Z)/18:1(11Z)/20:1(13Z)); Coenzyme A; Cytidine monophosphate; Cytidine triphosphate; Glycerol 3-phosphate; Glycerone phosphate; Hydrogen Ion; NADP; NADPH; PA(14:0/14:1(9Z)); PG(16:0/16:0); PGP(16:0/16:0); Palmityl-CoA; Phosphate; Pyrophosphate; Water

Pathway: Cardiolipin Biosynthesis CL(14:0/14:1(9Z)/18:1(11Z)/20:1(13Z)) (SMP0007758, PW008616)